guanosine nucleotides degradation II in an organism or community that the file does not name
Subsystem of Oscillatoria-nigro-viridis (paromita98/RECONSTRUCTION-OF-GENOME-SCALE-METABOLIC-MODEL), a genome-scale metabolic model of an organism or community that the file does not name. It holds 27 reactions and 2 genes.

1. Adenosine 5'-monophosphate phosphohydrolase, EC 3.1.3.5
   H2O + AMP → Phosphate + Adenosine  (cytosol)
   Genes: NC_019729_1_4046329_4045526

2. Adenosine ribohydrolase, EC 3.2.2.1
   H2O + Adenosine → Adenine + D-Ribose  (cytosol)
   Genes: NC_019729_1_3318546_3319460

3. Xanthosine ribohydrolase, EC 3.2.2.1
   H2O + Xanthosine ⇌ D-Ribose + XAN  (cytosol)
   Genes: NC_019729_1_3318546_3319460

4. N-D-ribosylpurine ribohydrolase, EC 3.2.2.1
   H2O + Nebularine ⇌ D-Ribose + Purine  (cytosol)
   Genes: NC_019729_1_3318546_3319460

5. N-D-ribosylpurine ribohydrolase, EC 3.2.2.1
   H2O + Nebularine ⇌ Purine + beta-D-Ribofuranose  (cytosol)
   Genes: NC_019729_1_3318546_3319460

6. Adenosine ribohydrolase, EC 3.2.2.1
   H2O + Adenosine ⇌ Adenine + beta-D-Ribofuranose  (cytosol)
   Genes: NC_019729_1_3318546_3319460

7. Guanosine ribohydrolase, EC 3.2.2.1
   H2O + Guanosine ⇌ Guanine + beta-D-Ribofuranose  (cytosol)
   Genes: NC_019729_1_3318546_3319460

8. Inosine ribohydrolase, EC 3.2.2.1
   H2O + Inosine ⇌ HYXN + beta-D-Ribofuranose  (cytosol)
   Genes: NC_019729_1_3318546_3319460

9. Xanthosine ribohydrolase, EC 3.2.2.1
   H2O + Xanthosine ⇌ XAN + beta-D-Ribofuranose  (cytosol)
   Genes: NC_019729_1_3318546_3319460

10. Cytidine-5'-monophosphate phosphohydrolase, EC 3.1.3.5
   H2O + CMP → Phosphate + Cytidine  (cytosol)
   Genes: NC_019729_1_4046329_4045526

11. Uridine 5'-monophosphate phosphohydrolase, EC 3.1.3.5
   H2O + UMP → Phosphate + Uridine  (cytosol)
   Genes: NC_019729_1_4046329_4045526

12. Inosine 5'-monophosphate phosphohydrolase, EC 3.1.3.5
   H2O + IMP → Phosphate + Inosine  (cytosol)
   Genes: NC_019729_1_4046329_4045526

13. Inosine ribohydrolase, EC 3.2.2.1
   H2O + Inosine → D-Ribose + HYXN  (cytosol)
   Genes: NC_019729_1_3318546_3319460

14. Guanosine 5'-monophosphate phosphohydrolase, EC 3.1.3.5
   H2O + GMP → Phosphate + Guanosine  (cytosol)
   Genes: NC_019729_1_4046329_4045526

15. Guanosine ribohydrolase, EC 3.2.2.1
   H2O + Guanosine → D-Ribose + Guanine  (cytosol)
   Genes: NC_019729_1_3318546_3319460

16. Thymidylate 5'-phosphohydrolase, EC 3.1.3.5
   H2O + dTMP → Phosphate + Thymidine  (cytosol)
   Genes: NC_019729_1_4046329_4045526

17. 2'-Deoxycytidine 5'-monophosphate phosphohydrolase, EC 3.1.3.5
   H2O + dCMP → Phosphate + Deoxycytidine  (cytosol)
   Genes: NC_019729_1_4046329_4045526

18. 2'-Deoxyguanosine 5'-monophosphate phosphohydrolase, EC 3.1.3.5
   H2O + dGMP → Phosphate + Deoxyguanosine  (cytosol)
   Genes: NC_019729_1_4046329_4045526

19. 2'-Deoxyadenosine 5'-monophosphate phosphohydrolase, EC 3.1.3.5
   H2O + dAMP → Phosphate + Deoxyadenosine  (cytosol)
   Genes: NC_019729_1_4046329_4045526

20. 2'-Deoxyuridine 5'-monophosphate phosphohydrolase, EC 3.1.3.5
   H2O + dUMP → Phosphate + Deoxyuridine  (cytosol)
   Genes: NC_019729_1_4046329_4045526

21. Nicotinamide ribonucleotide phosphohydrolase, EC 3.1.3.5
   H2O + Nicotinamide ribonucleotide → Phosphate + N-Ribosylnicotinamide  (cytosol)
   Genes: NC_019729_1_4046329_4045526

22. N-Ribosylnicotinamide ribohydrolase, EC 3.2.2.1
   H2O + N-Ribosylnicotinamide → H+ + D-Ribose + Nicotinamide  (cytosol)
   Genes: NC_019729_1_3318546_3319460

23. N-ribosylnicotinamide ribohydrolase, EC 3.2.2.1
   H2O + N-Ribosylnicotinamide → H+ + Nicotinamide + beta-D-Ribofuranose  (cytosol)
   Genes: NC_019729_1_3318546_3319460

24. Xanthosine 5'-phosphate phosphohydrolase, EC 3.1.3.5
   H2O + XMP → Phosphate + Xanthosine  (cytosol)
   Genes: NC_019729_1_4046329_4045526

25. Nicotinate D-ribonucleotide phosphohydrolase, EC 3.1.3.5
   H2O + Nicotinate ribonucleotide → Phosphate + Nicotinate D-ribonucleoside  (cytosol)
   Genes: NC_019729_1_4046329_4045526

26. 5'-ribonucleotide phosphohydrolase, EC 3.1.3.5
   H2O + 5'-Ribonucleotide → Phosphate + H+ + Ribonucleoside  (cytosol)
   Genes: NC_019729_1_4046329_4045526

27. 5'-nucleotidase (dIMP), EC 3.1.3.5
   H2O + dIMP → Phosphate + Deoxyinosine  (cytosol)
   Genes: NC_019729_1_4046329_4045526